# De Novo Triacylglycerol Biosynthesis TG(i-24:0/a-25:0/i-18:0) (PW167781)

Organism: Bos taurus
Category: Metabolic
Propagated by homology from PW043871

## Summary
A triglyceride (TG, triacylglycerol, TAG, or triacylglyceride) is an ester derived from glycerol and three fatty acids. Triglycerides are the main constituents of body fat in humans and other animals, as well as vegetable fat. They are also present in the blood to enable the bidirectional transference of adipose fat and blood glucose from the liver, and are a major component of human skin oils. (Wikipedia) De novo biosynthesis of triglycerides is also known as the phosphatidic acid pathway, and it is mainly associated with the liver and adipose tissue. All membrane-localized enzymes are coloured dark green in the image. First, dihydroxyacetone phosphate (or glycerone phosphate) from glycolysis is used by the cytosolic enzyme glycerol-3-phosphate dehydrogenase [NAD(+)] to synthesize sn-glycerol 3-phosphate. Second, the mitochondrial outer membrane enzyme glycerol-3-phosphate acyltransferase esterifies an acyl-group to the sn-1 position of sn-glycerol 3-phosphate to form 1-acyl-sn-glycerol 3-phosphate (lysophosphatidic acid or LPA). The next three steps are localized to the endoplasmic reticulum membrane. The enzyme 1-acyl-sn-glycerol-3-phosphate acyltransferase converts LPA into phosphatidic acid (1,2-diacyl-sn-glycerol 3-phosphate) by esterifying an acyl-group to the sn-2 position of the glycerol backbone. Next, magnesium-dependent phosphatidate phosphatase catalyzes the conversion of phosphatidic acid into diacylglycerol. Last, the enzyme diacylglycerol O-acyltransferase synthesizes triacylglycerol from diacylglycerol and a fatty acyl-CoA.

## Proteins
Glycerol-3-phosphate dehydrogenase [NAD(+)], cytoplasmic (GPD1, Q5EA88)

## Metabolites
Anteisopentacosanoyl-CoA; Coenzyme A; DG(i-24:0/a-25:0/0:0); Dihydroxyacetone phosphate; Glycerol 3-phosphate; Hydrogen Ion; Isooctadecanoyl-CoA; Isotetracosanoyl-CoA; LysoPA(i-24:0/0:0); NAD; NADH; PA(i-24:0/a-25:0); Phosphate; TG(i-24:0/a-25:0/i-18:0); Water

## Reactions among these elements
1. Dihydroxyacetone phosphate + NADH => Glycerol 3-phosphate + NAD; catalysed by Glycerol-3-phosphate dehydrogenase [NAD(+)], cytoplasmic (GPD1)
2. Isotetracosanoyl-CoA + Glycerol 3-phosphate => Coenzyme A + LysoPA(i-24:0/0:0); catalysed by Glycerol-3-phosphate acyltransferase (GNPAT)
3. LysoPA(i-24:0/0:0) + Anteisopentacosanoyl-CoA => Coenzyme A + PA(i-24:0/a-25:0); catalysed by 1-Acyl-sn-glycerol-3-phosphate acyltransferase
4. PA(i-24:0/a-25:0) + Water => DG(i-24:0/a-25:0/0:0) + Phosphate; catalysed by Phosphatidate phosphatase
5. DG(i-24:0/a-25:0/0:0) + Isooctadecanoyl-CoA => TG(i-24:0/a-25:0/i-18:0) + Coenzyme A; catalysed by Diacylglycerol O-acyltransferase